A KEGG organism pathway
Organism: Sphingobacterium sp. CZ-2 (Prokaryotes > Bacteria > Bacteroidota > Sphingobacterium)
Genes are placed on KEGG's reference pathway by orthology. The organism may not use every step.

Reaction sequence 1 (genes listed for only part of it):
Step 1: 3-Phospho-D-glycerate => 3-Phosphonooxypyruvate. 3-Phospho-D-glycerate + NAD+ <=> 3-Phosphonooxypyruvate + NADH + H+ (R01513, EC 1.1.1.95). Catalysed by D-3-phosphoglycerate dehydrogenase / 2-oxoglutarate reductase: E3D81_03455, E3D81_08560, E3D81_10975, E3D81_14990.
Step 2: 3-Phosphonooxypyruvate => O-Phospho-L-serine. O-Phospho-L-serine + 2-Oxoglutarate <=> 3-Phosphonooxypyruvate + L-Glutamate (R04173, EC 2.6.1.52). Catalysed by phosphoserine aminotransferase: serC (E3D81_03450).
Step 3: O-Phospho-L-serine => L-Serine. Reaction R00582. No gene is listed for this step.

Reaction sequence 2 (genes listed for only part of it):
Step 1: Formaldehyde => Glycerone. Reaction R01440. No gene is listed for this step.
Step 2: Glycerone => Glycerone phosphate. Reaction R01011. No gene is listed for this step.
Step 3: Glycerone phosphate <=> D-Fructose 1,6-bisphosphate. D-Fructose 1,6-bisphosphate <=> Glycerone phosphate + D-Glyceraldehyde 3-phosphate (R01068, EC 4.1.2.13). Catalysed by fructose-bisphosphate aldolase, class II: fbaA (E3D81_13405).
Step 4: D-Fructose 1,6-bisphosphate => D-Fructose 6-phosphate. D-Fructose 1,6-bisphosphate + H2O <=> D-Fructose 6-phosphate + Orthophosphate (R00762, EC 3.1.3.11). Catalysed by fructose-1,6-bisphosphatase I: E3D81_12190.

Further reactions:
- Glycine => L-Serine. 5,10-Methylenetetrahydrofolate + Glycine + H2O <=> Tetrahydrofolate + L-Serine (R00945, EC 2.1.2.1). Catalysed by glycine hydroxymethyltransferase: E3D81_08980.
- 2-Phospho-D-glycerate <=> Phosphoenolpyruvate. 2-Phospho-D-glycerate <=> Phosphoenolpyruvate + H2O (R00658, EC 4.2.1.11). Catalysed by enolase 1/2/3: E3D81_11120.
- Phosphoenolpyruvate => Oxaloacetate. Orthophosphate + Oxaloacetate <=> H2O + Phosphoenolpyruvate + CO2 (R00345, EC 4.1.1.31). Catalysed by phosphoenolpyruvate carboxylase: E3D81_07430.
- Oxaloacetate => (S)-Malate. (S)-Malate + NAD+ <=> Oxaloacetate + NADH + H+ (R00342, EC 1.1.1.37). Catalysed by malate dehydrogenase: E3D81_11855.
- Acetate <=> Acetyl-CoA. ATP + Acetate + CoA <=> AMP + Diphosphate + Acetyl-CoA (R00235, EC 6.2.1.1). Catalysed by acetyl-CoA synthetase: acs (E3D81_08550).
- (2R)-3-Sulfolactate => 3-Sulfopyruvate. (2R)-3-Sulfolactate + NAD+ <=> 3-Sulfopyruvate + NADH + H+ (R07136, EC 1.1.1.37). Catalysed by malate dehydrogenase: E3D81_11855.
- D-Fructose 6-phosphate => D-Fructose 1,6-bisphosphate. ATP + D-Fructose 6-phosphate <=> ADP + D-Fructose 1,6-bisphosphate (R00756, EC 2.7.1.11). Catalysed by 6-phosphofructokinase 1: pfkA (E3D81_01030), pfkA (E3D81_06725).
- L-Serine => 5,10-Methylenetetrahydromethanopterin. L-Serine + 5,6,7,8-Tetrahydromethanopterin <=> 5,10-Methylenetetrahydromethanopterin + Glycine + H2O (R09099, EC 2.1.2.1). Catalysed by glycine hydroxymethyltransferase: E3D81_08980.
- 2-Phospho-D-glycerate <=> 3-Phospho-D-glycerate (R01518, EC 5.4.2.12). Catalysed by 2,3-bisphosphoglycerate-independent phosphoglycerate mutase: E3D81_12970.

Name of this pathway: Methane metabolism - Sphingobacterium sp. CZ-2
KEGG pathway sphz00680
Class: Metabolism > Energy metabolism

Methane is metabolized principally by methanotrophs and methanogens in the global carbon cycle. Methanotrophs consume methane as the only source of carbon, while methanogens produce methane as a metabolic byproduct. Methylotrophs, which are microorganisms that can obtain energy for growth by oxidizing one-carbon compounds, such as methanol and methane, are situated between methanotrophs and methanogens. Methanogens can obtain energy for growth by converting a limited number of substrates to methane under anaerobic conditions. Three types of methanogenic pathways are known: CO2 to methane, methanol to methane, and acetate to methane. Methanogens use 2-mercaptoethanesulfonate (CoM; coenzyme M) as the terminal methyl carrier in methanogenesis and have four enzymes for CoM biosynthesis. Coenzyme B-Coenzyme M heterodisulfide reductase (Hdr), requiring for the final reaction steps of methanogenic pathway, is divided into two types: cytoplasmic HdrABC in most methanogens and membrane-bound HdrED in Methanosarcina species. In methanotrophs and methyltrophs methane is oxidized to form formaldehyde, which is at the diverging point for further oxidation to CO2 for energy source and assimilation for biosynthesis. There are three pathways that convert formaldehyde to C2 or C3 compounds: serine pathway, ribulose monophosphate pathway, and xylulose monophosphate pathway. The first two pathways are found in prokaryotes and the third is found in yeast. As a special case of methylotrophs, various amines can be used as carbon sources in trimethylamine metabolism.
